Nucleotides in an organism or community that the file does not name
Subsystem of iOpol_ita (iAMB-RWTH-Aachen/Opol-GSMM), a genome-scale metabolic model of an organism or community that the file does not name. It holds 6 reactions and 7 genes.
The model file names no subsystems; reactions are grouped by the subsystem or pathway that their identifiers have in BiGG, VMH, KEGG or MetaCyc, so a group may be only a fragment of its pathway.

- AMP + GTP <-> ADP + GDP in the mitochondrion. adentylate kinase (GTP) (EC 2.7.4.10, 2.7.4.4), encoded by OGAPODRAFT_6139. NOTES: PAS_chr2-1_0111
- H+ + NADPH + Oxidized thioredoxin -> NADP + Reduced thioredoxin in the mitochondrion. thioredoxin reductase (NADPH) (EC 1.8.1.9), encoded by OGAPODRAFT_9853 or OGAPODRAFT_15714. NOTES: PAS_chr2-2_0480 or PAS_chr4_0284
- ATP + UMP <-> ADP + UDP in the nucleus. UMP kinase, nuclear (EC 2.7.4.14, 2.7.4.22, 2.7.4.4), encoded by OGAPODRAFT_16560. NOTES: PAS_chr2-1_0543
- H2O + 3'-Phosphoadenylyl sulfate -> Phosphate + Adenosine 5'-phosphosulfate in the cytosol. 3',5'-bisphosphate nucleotidase (paps) (EC 3.1.3.7), encoded by OGAPODRAFT_92522. NOTES: PAS_chr2-1_0547
- H2O + H+ + AMP -> IMP + Ammonium in the cytosol. Adenosine monophosphate deaminase (EC 3.5.4.6), encoded by OGAPODRAFT_96086. NOTES: PAS_c121_0009
- ATP + H+ + Sulfate -> Diphosphate + Adenosine 5'-phosphosulfate in the cytosol. sulfate adenylyltransferase (EC 2.7.2.4), encoded by OGAPODRAFT_16498. NOTES: PAS_chr1-4_0253